lane122s000605_bin.2.o (franciscozorrilla/soil_auxo): Reactions with no subsystem
Organism: an organism or community that the file does not name
6 reactions and 3 genes.

1. Cysteine lyase (nadph)
   L-Cysteine + H+ + Nicotinamide adenine dinucleotide phosphate - reduced → L-Alanine + Hydrogen sulfide + Nicotinamide adenine dinucleotide phosphate  (cytosol)
   Genes: k141_208095_flag_1_multi_7_0000_len_15857_6

2. Biomass reaction
   0.000223 10-Formyltetrahydrofolate + 0.513689 L-Alanine + 0.000223 S-Adenosyl-L-methionine + 0.295792 L-Arginine + 0.241055 L-Asparagine + 0.241055 L-Aspartate + 54.1248 ATP + 0.005205 Calcium + 0.005205 Chloride + 0.000576 Coenzyme A + 0.0001 Co2+ + 0.133508 CTP + 0.000709 Copper + 0.09158 L-Cysteine + 0.026166 DATP + 0.027017 DCTP + 0.027017 DGTP + 0.026166 DTTP + 0.000223 Flavin adenine dinucleotide oxidized + 0.006715 Fe2+ + 0.007808 Iron (Fe3+) + 0.26316 L-Glutamine + 0.26316 L-Glutamate + 0.612638 Glycine + 0.215096 GTP + 48.6015 H2O + 0.094738 L-Histidine + 0.290529 L-Isoleucine + 0.195193 Potassium + 0.450531 L-Leucine + 0.343161 L-Lysine + 0.153686 L-Methionine + 0.008675 Magnesium + 0.000223 5,10-Methylenetetrahydrofolate + 0.000691 Manganese + 0.0001 Menaquinol 8 + 0.001831 Nicotinamide adenine dinucleotide + 0.000447 Nicotinamide adenine dinucleotide phosphate + 0.185265 L-Phenylalanine + 0.221055 L-Proline + 0.000223 Pyridoxal 5'-phosphate + 0.000223 Riboflavin C17H20N4O6 + 0.215792 L-Serine + 0.004338 Sulfate + 0.000223 5,6,7,8-Tetrahydrofolate + 0.000223 Thiamine diphosphate + 0.253687 L-Threonine + 0.056843 L-Tryptophan + 0.137896 L-Tyrosine + 0.1 Undecaprenyl-diphospho-N-acetylmuramoyl-(N-acetylglucosamine)-L-ala-D-glu-meso-2,6-diaminopimeloyl-D-ala-D-ala + 0.144104 UTP + 0.423162 L-Valine + 0.000341 Zinc → 53.95 ADP + 53.95 H+ + 53.9457 Phosphate + 0.773903 Diphosphate  (cytosol)

3. Flavodoxin reductase (NADPH), EC 1.19.1.1
   Flavodoxin (oxidized) - obsolete + H+ + Nicotinamide adenine dinucleotide phosphate - reduced → Flavodoxin (reduced) - obsolete + Nicotinamide adenine dinucleotide phosphate  (cytosol)
   Genes: k141_449733_flag_1_multi_6_0000_len_2865_1

4. MTAM_1
   5-Formyltetrahydrofolate + H+ ⇌ H2O + 5,10-Methenyltetrahydrofolate  (cytosol)

5. NADH oxidase, EC 1.6.3.1, 1.6.3.3
   H+ + Nicotinamide adenine dinucleotide - reduced + O2 → Hydrogen peroxide + Nicotinamide adenine dinucleotide  (cytosol)
   Genes: k141_49441_flag_1_multi_6_0000_len_2821_2

6. Trehalose-6-phosphate glycosidase
   Phosphate + Alpha,alpha'-Trehalose 6-phosphate → Beta D Glucose 1 phosphate + D-Glucose 6-phosphate  (cytosol)